Limonene and pinene degradation in an organism or community that the file does not name
Subsystem of BiGG (Jingyi-Cai/OptME), a genome-scale metabolic model of an organism or community that the file does not name. It holds 9 reactions.
The model file names no subsystems; reactions are grouped by the subsystem or pathway that their identifiers have in BiGG, VMH, KEGG or MetaCyc, so a group may be only a fragment of its pathway.

1. Trans-2-Methyl-5-isopropylhexa-2,5-dienoyl-CoA hydro-lyase (m) (T2M26DCOAHLm), EC 4.2.1.17
   H2O + Trans-2-Methyl-5-isopropylhexa-2,5-dienoyl-CoA <-> 3-Hydroxy-2,6-dimethyl-5-methylene-heptanoyl-CoA  (mitochondrion)

2. Cis-2-Methyl-5-isopropylhexa-2,5-dienoyl-CoA hydro-lyase (m) (C2M26DCOAHLm), EC 4.2.1.17
   Cis-2-Methyl-5-isopropylhexa-2,5-dienoyl-CoA + H2O <-> 3-Hydroxy-2,6-dimethyl-5-methylene-heptanoyl-CoA  (mitochondrion)

3. Cytochrome P450 2C9 (P4502C92)
   H+ + Limnen c + NADPH + O2 -> (-)-trans-carveol + H2O + NADP+  (cytosol)

4. Cytochrome P450 2C9 (P4502C94)
   (+)-alpha-Pinene + H+ + NADPH + O2 -> Alpha-Pinene-oxide + H2O + NADP+  (cytosol)

5. Cis-2-Methyl-5-isopropylhexa-2,5-dienoyl-CoA hydro-lyase (x) (C2M26DCOAHLx), EC 4.2.1.17
   Cis-2-Methyl-5-isopropylhexa-2,5-dienoyl-CoA + H2O <-> 3-Hydroxy-2,6-dimethyl-5-methylene-heptanoyl-CoA  (peroxisome)

6. Trans-2-Methyl-5-isopropylhexa-2,5-dienoyl-CoA hydro-lyase (x) (T2M26DCOAHLx), EC 4.2.1.17
   H2O + Trans-2-Methyl-5-isopropylhexa-2,5-dienoyl-CoA <-> 3-Hydroxy-2,6-dimethyl-5-methylene-heptanoyl-CoA  (peroxisome)

7. Perillyl aldehyde:NAD+ oxidoreductase (PYLALDOX), EC 1.2.1.3
   H2O + NAD+ + Perillyl aldehyde -> 2 H+ + NADH + Perillic acid  (cytosol)

8. Perillyl aldehyde:NAD+ oxidoreductase (m) (PYLALDOXm), EC 1.2.1.3
   H2O + NAD+ + Perillyl aldehyde -> 2 H+ + NADH + Perillic acid  (mitochondrion)

9. Cytochrome P450 2C9 (P4502C93), EC 1.14.13.49
   H+ + Limnen c + NADPH + O2 -> H2O + NADP+ + Perillyl alcohol  (cytosol)